Glyoxylate and dicarboxylate metabolism in Bacteroides rodentium
Subsystem of . (ModelSEED/MicrobiomeNotebooks), a genome-scale metabolic model of Bacteroides rodentium. It holds 6 reactions and 5 genes.
The model file names no subsystems; reactions are grouped by the subsystem or pathway that their identifiers have in BiGG, VMH, KEGG or MetaCyc, so a group may be only a fragment of its pathway.

reaction | equation | compartment | EC | gene rule | PMID
4-hydroxy-2-oxoglutarate glyoxylate-lyase (pyruvate-forming) | 4-Hydroxy-2-oxoglutarate <-> Pyruvate + Glyoxalate | cytosol | 4.1.3.16, 4.1.3.42 | JCDIFE_16455 and JCDIFE_16455 | -
10-Formyltetrahydrofolate amidohydrolase | H2O + 10-Formyltetrahydrofolate -> Formate + H+ + Tetrahydrofolate | cytosol | 3.5.1.10 | JCDIFE_17265 | -
2-Phosphoglycolate phosphohydrolase | H2O + 2-Phosphoglycolate -> Phosphate + Glycolate | cytosol | 3.1.3.18 | JCDIFE_08900 or JCDIFE_09795 | -
Glycolate:oxygen 2-oxidoreductase | O2 + Glycolate -> H2O2 + Glyoxalate | cytosol | 1.1.3.15 | JCDIFE_21135 | -
glycolaldehyde:NAD+ oxidoreductase | H2O + NAD + Glycolaldehyde -> NADH + 2 H+ + Glycolate | cytosol | 1.2.1.21 | - | -
Oxalate carboxy-lyase | Oxalate + H+ -> CO2 + Formate | cytosol | 4.1.1.2 | - | -